Glycerophospholipid metabolism in Acinetobacter baumannii AB0057 (part 2 of 2)
Subsystem of AGORA2 Acinetobacter baumannii AB0057, a genome-scale metabolic model of Acinetobacter baumannii AB0057, version 2.01. It holds 182 reactions and 23 genes.

96. isotetradecanoyl-phosphatidate cytidylyltransferase (DASYNI14), EC 2.7.7.41
   CTP + H+ + 1,2-diisotetradecanoyl-sn-glycerol 3-phosphate (12-methyl-tridecanoyl, iso-C14) => CDP-1,2-diisotetradecanoylglycerol (12-methyl-tridecanoyl, iso-C14) + Diphosphate  (cytosol)
   Genes: g.1744.peg.1631

97. isotetradecanoyl-CDPdiacylglycerolsn-glycerol-3-phosphate 3-phosphatidyltransferase (PGSAI14), EC 2.7.8.5
   CDP-1,2-diisotetradecanoylglycerol (12-methyl-tridecanoyl, iso-C14) + Glycerol 3-phosphate => CMP + H+ + Phosphatidylglycerophosphate (12-methyltridecanoyl, iso-C14)  (cytosol)
   Genes: g.1744.peg.3025

98. isotetradecanoyl-Phosphatidylglycerophosphate phosphohydrolase (PGPPI14), EC 3.1.3.27
   H2O + Phosphatidylglycerophosphate (12-methyltridecanoyl, iso-C14) => Phosphatidylglycerol (12-methyltridecanoyl, iso-C14) + phosphate  (cytosol)
   Genes: g.1744.peg.2617

99. isotetradecanoyl-CDPdiacylglycerol-serine O-phosphatidyltransferase (PSSAI14), EC 2.7.8.8
   CDP-1,2-diisotetradecanoylglycerol (12-methyl-tridecanoyl, iso-C14) + L-serine => CMP + H+ + Phosphatidylserine (12-methyl-tridecanoyl, iso-C14)  (cytosol)
   Genes: g.1744.peg.2468

100. isotetradecanoyl-phosphatidylserine decarboxylase (PSDI14), EC 4.1.1.65
   H+ + Phosphatidylserine (12-methyl-tridecanoyl, iso-C14) => CO2 + Phosphatidylethanolamine (12-methyl-tridecanoyl, iso-C14)  (cytosol)
   Genes: g.1744.peg.2183

101. isopentadecanoyl-glycerol-3-phosphate O-acyltransferase (G3PATI15), EC 2.3.1.15
   Glycerol 3-phosphate + H+ + fa3coa,Iso-C15:0 CoA Isopentadecanoyl-CoA => 1-isopentadecanoyl-sn-glycerol 3-phosphate (13-methyl-tetradecanoyl, iso-C15) + CoA  (cytosol)
   Genes: g.1744.peg.2380

102. isopentadecanoyl-1-acylglycerol-3-phosphate O-acyltransferase (ACOAAGPATI15), EC 2.3.1.51
   1-isopentadecanoyl-sn-glycerol 3-phosphate (13-methyl-tetradecanoyl, iso-C15) + fa3coa,Iso-C15:0 CoA Isopentadecanoyl-CoA => CoA + H+ + 1,2-diisopentadecanoyl-sn-glycerol 3-phosphate (13-methyl-tetradecanoyl, iso-C15)  (cytosol)
   Genes: g.1744.peg.2717 or g.1744.peg.2992

103. isopentadecanoyl-phosphatidate cytidylyltransferase (DASYNI15), EC 2.7.7.41
   CTP + H+ + 1,2-diisopentadecanoyl-sn-glycerol 3-phosphate (13-methyl-tetradecanoyl, iso-C15) => CDP-1,2-diisopentadecanoylglycerol (13-methyl-tetradecanoyl, iso-C15) + Diphosphate  (cytosol)
   Genes: g.1744.peg.1631

104. isopentadecanoyl-CDPdiacylglycerolsn-glycerol-3-phosphate 3-phosphatidyltransferase (PGSAI15), EC 2.7.8.5
   CDP-1,2-diisopentadecanoylglycerol (13-methyl-tetradecanoyl, iso-C15) + Glycerol 3-phosphate => CMP + H+ + Phosphatidylglycerophosphate (13-methyltetradecanoyl, iso-C15)  (cytosol)
   Genes: g.1744.peg.3025

105. isopentadecanoyl-Phosphatidylglycerophosphate phosphohydrolase (PGPPI15), EC 3.1.3.27
   H2O + Phosphatidylglycerophosphate (13-methyltetradecanoyl, iso-C15) => Phosphatidylglycerol (13-methyltetradecanoyl, iso-C15) + phosphate  (cytosol)
   Genes: g.1744.peg.2617

106. isopentadecanoyl-CDPdiacylglycerol-serine O-phosphatidyltransferase (PSSAI15), EC 2.7.8.8
   CDP-1,2-diisopentadecanoylglycerol (13-methyl-tetradecanoyl, iso-C15) + L-serine => CMP + H+ + Phosphatidylserine (13-methyl-tetradecanoyl, iso-C15)  (cytosol)
   Genes: g.1744.peg.2468

107. isopentadecanoyl-phosphatidylserine decarboxylase (PSDI15), EC 4.1.1.65
   H+ + Phosphatidylserine (13-methyl-tetradecanoyl, iso-C15) => CO2 + Phosphatidylethanolamine (13-methyl-tetradecanoyl, iso-C15)  (cytosol)
   Genes: g.1744.peg.2183

108. isohexadecanoyl-glycerol-3-phosphate O-acyltransferase (G3PATI16), EC 2.3.1.15
   Glycerol 3-phosphate + H+ + fa6coa,Iso-C16:0 CoA Isohexadecanoyl-CoA => 1-isohexadecanoyl-sn-glycerol 3-phosphate (14-methyl-pentadecanoyl, iso-C16) + CoA  (cytosol)
   Genes: g.1744.peg.2380

109. isohexadecanoyl-1-acylglycerol-3-phosphate O-acyltransferase (ACOAAGPATI16), EC 2.3.1.51
   1-isohexadecanoyl-sn-glycerol 3-phosphate (14-methyl-pentadecanoyl, iso-C16) + fa6coa,Iso-C16:0 CoA Isohexadecanoyl-CoA => CoA + H+ + 1,2-diisohexadecanoyl-sn-glycerol 3-phosphate (14-methyl-pentadecanoyl, iso-C16)  (cytosol)
   Genes: g.1744.peg.2992 or g.1744.peg.2717

110. isohexadecanoyl-phosphatidate cytidylyltransferase (DASYNI16), EC 2.7.7.41
   CTP + H+ + 1,2-diisohexadecanoyl-sn-glycerol 3-phosphate (14-methyl-pentadecanoyl, iso-C16) => CDP-1,2-diisohexadecanoylglycerol (14-methyl-pentadecanoyl, iso-C16) + Diphosphate  (cytosol)
   Genes: g.1744.peg.1631

111. isohexadecanoyl-CDPdiacylglycerolsn-glycerol-3-phosphate 3-phosphatidyltransferase (PGSAI16), EC 2.7.8.5
   CDP-1,2-diisohexadecanoylglycerol (14-methyl-pentadecanoyl, iso-C16) + Glycerol 3-phosphate => CMP + H+ + Phosphatidylglycerophosphate (14-methylpentadecanoyl, iso-C16)  (cytosol)
   Genes: g.1744.peg.3025

112. isohexadecanoyl-Phosphatidylglycerophosphate phosphohydrolase (PGPPI16), EC 3.1.3.27
   H2O + Phosphatidylglycerophosphate (14-methylpentadecanoyl, iso-C16) => Phosphatidylglycerol (14-methylpentadecanoyl, iso-C16) + phosphate  (cytosol)
   Genes: g.1744.peg.2617

113. isohexadecanoyl-CDPdiacylglycerol-serine O-phosphatidyltransferase (PSSAI16), EC 2.7.8.8
   CDP-1,2-diisohexadecanoylglycerol (14-methyl-pentadecanoyl, iso-C16) + L-serine => CMP + H+ + Phosphatidylserine (14-methyl-pentadecanoyl, iso-C16)  (cytosol)
   Genes: g.1744.peg.2468

114. isohexadecanoyl-phosphatidylserine decarboxylase (PSDI16), EC 4.1.1.65
   H+ + Phosphatidylserine (14-methyl-pentadecanoyl, iso-C16) => CO2 + Phosphatidylethanolamine (14-methyl-pentadecanoyl, iso-C16)  (cytosol)
   Genes: g.1744.peg.2183

115. isoheptadecanoyl-glycerol-3-phosphate O-acyltransferase (G3PATI17), EC 2.3.1.15
   Glycerol 3-phosphate + fa11coa, Iso-C17:0 CoA Isoheptadecanoyl-CoA => 1-isoheptadecanoyl-sn-glycerol 3-phosphate (15-methyl-hexadecanoyl, iso-C17) + CoA  (cytosol)
   Genes: g.1744.peg.2380

116. isoheptadecanoyl-1-acylglycerol-3-phosphate O-acyltransferase (ACOAAGPATI17), EC 2.3.1.51
   1-isoheptadecanoyl-sn-glycerol 3-phosphate (15-methyl-hexadecanoyl, iso-C17) + fa11coa, Iso-C17:0 CoA Isoheptadecanoyl-CoA => CoA + 1,2-diisoheptadecanoyl-sn-glycerol 3-phosphate (15-methyl-hexadecanoyl, iso-C17)  (cytosol)
   Genes: g.1744.peg.2717 or g.1744.peg.2992

117. isoheptadecanoyl-phosphatidate cytidylyltransferase (DASYNI17), EC 2.7.7.41
   CTP + H+ + 1,2-diisoheptadecanoyl-sn-glycerol 3-phosphate (15-methyl-hexadecanoyl, iso-C17) => CDP-1,2-diisoheptadecanoylglycerol (15-methyl-hexadecanoyl, iso-C17) + Diphosphate  (cytosol)
   Genes: g.1744.peg.1631

118. isoheptadecanoyl-CDPdiacylglycerolsn-glycerol-3-phosphate 3-phosphatidyltransferase (PGSAI17), EC 2.7.8.5
   CDP-1,2-diisoheptadecanoylglycerol (15-methyl-hexadecanoyl, iso-C17) + Glycerol 3-phosphate => CMP + H+ + Phosphatidylglycerophosphate (15-methyl-hexadecanoyl, iso-C17)  (cytosol)
   Genes: g.1744.peg.3025

119. isoheptadecanoyl-Phosphatidylglycerophosphate phosphohydrolase (PGPPI17), EC 3.1.3.27
   H2O + Phosphatidylglycerophosphate (15-methyl-hexadecanoyl, iso-C17) => Phosphatidylglycerol (15-methyl-hexadecanoyl, iso-C17) + phosphate  (cytosol)
   Genes: g.1744.peg.2617

120. isoheptadecanoyl-CDPdiacylglycerol-serine O-phosphatidyltransferase (PSSAI17), EC 2.7.8.8
   CDP-1,2-diisoheptadecanoylglycerol (15-methyl-hexadecanoyl, iso-C17) + L-serine => CMP + H+ + Phosphatidylserine (15-methyl-hexadecanoyl, iso-C17)  (cytosol)
   Genes: g.1744.peg.2468

121. isoheptadecanoyl-phosphatidylserine decarboxylase (PSDI17), EC 4.1.1.65
   H+ + Phosphatidylserine (15-methyl-hexadecanoyl, iso-C17) => CO2 + Phosphatidylethanolamine (15-methyl-hexadecanoyl, iso-C17)  (cytosol)
   Genes: g.1744.peg.2183

122. Glycerol-3-Phosphate Dehydrogenase (NAD) (G3PD1), EC 1.1.1.94
   Glycerol 3-phosphate + NAD+ <=> Dihydroxyacetone phosphate + H+ + NADH  (cytosol)
   Genes: g.1744.peg.1524 or g.1744.peg.1524

123. Alkaline Phosphatase (ALKP), EC 3.1.3.1
   Dihydroxyacetone phosphate + H2O => glycerone + phosphate  (cytosol)
   Genes: g.1744.peg.3730

124. glycerol-3-phosphate dehydrogenase (NADP) (G3PD2), EC 1.1.1.94
   Glycerol 3-phosphate + NADP+ => Dihydroxyacetone phosphate + H+ + NADPH  (cytosol)
   Genes: g.1744.peg.1524 or g.1744.peg.1524

125. glycerol-3-phosphate dehydrogenase (ubiquinone-8) (G3PD5), EC 1.1.99.5
   Glycerol 3-phosphate + Ubiquinone-8 => Dihydroxyacetone phosphate + Ubiquinol-8  (cytosol)
   Genes: g.1744.peg.2163

126. glycerol-3-phosphate dehydrogenase (menaquinone-8) (G3PD6), EC 1.1.99.5
   Glycerol 3-phosphate + Menaquinone 8 => Dihydroxyacetone phosphate + Menaquinol 8  (cytosol)
   Genes: g.1744.peg.2163

127. glycerol-3-phosphate dehydrogenase (demethylmenaquinone-8) (G3PD7), EC 1.1.99.5
   2-Demethylmenaquinone 8 + Glycerol 3-phosphate => 2-Demethylmenaquinol 8 + Dihydroxyacetone phosphate  (cytosol)
   Genes: g.1744.peg.2163

128. glycerol 3 phosphate dehydrogenase FAD irreversible (G3PD8i)
   FAD + Glycerol 3-phosphate => Dihydroxyacetone phosphate + FADH2  (cytosol)
   Genes: g.1744.peg.2163

129. Phosphatidylserine syntase (n-C14:0) (PSSA140), EC 2.7.8.8
   CDP-1,2-ditetradecanoylglycerol + L-serine => CMP + H+ + phosphatidylserine (ditetradecanoyl, n-C14:0)  (cytosol)
   Genes: g.1744.peg.2468

130. Phosphatidylserine decarboxylase (n-C14:0) (PSD140), EC 4.1.1.65
   H+ + phosphatidylserine (ditetradecanoyl, n-C14:0) => CO2 + phosphatidylethanolamine (ditetradecanoyl, n-C14:0)  (cytosol)
   Genes: g.1744.peg.2183

131. 6-carboxyhexanoate-CoA ligase (CHCOAL), EC 6.2.1.14
   ATP + CoA + Pimelate => AMP + Pimeloyl-CoA + Diphosphate  (cytosol)

132. diacylglycerol kinase (n-C12:0) (DAGK120), EC 2.7.1.107
   1,2-Diacyl-sn-glycerol (didodecanoyl, n-C12:0) + ATP => ADP + H+ + 1,2-didodecanoyl-sn-glycerol 3-phosphate  (cytosol)
   Genes: g.1744.peg.2546

133. diacylglycerol kinase (n-C14:0) (DAGK140), EC 2.7.1.107
   1,2-Diacyl-sn-glycerol (ditetradecanoyl, n-C14:0) + ATP => ADP + H+ + 1,2-ditetradecanoyl-sn-glycerol 3-phosphate  (cytosol)
   Genes: g.1744.peg.2546

134. diacylglycerol kinase (n-C14:1) (DAGK141), EC 2.7.1.107
   1,2-Diacyl-sn-glycerol (ditetradec-7-enoyl, n-C14:1) + ATP => ADP + H+ + 1,2-ditetradec-7-enoyl-sn-glycerol 3-phosphate  (cytosol)
   Genes: g.1744.peg.2546

135. diacylglycerol kinase (n-C16:0) (DAGK160), EC 2.7.1.107
   1,2-Diacyl-sn-glycerol (dihexadecanoyl, n-C16:0) + ATP => ADP + H+ + 1,2-dihexadecanoyl-sn-glycerol 3-phosphate  (cytosol)
   Genes: g.1744.peg.2546

136. diacylglycerol kinase (n-C16:1) (DAGK161), EC 2.7.1.107
   1,2-Diacyl-sn-glycerol (dihexadec-9-enoyl, n-C16:1) + ATP => ADP + H+ + 1,2-dihexadec-9-enoyl-sn-glycerol 3-phosphate  (cytosol)
   Genes: g.1744.peg.2546

137. diacylglycerol kinase (n-C18:0) (DAGK180), EC 2.7.1.107
   1,2-Diacyl-sn-glycerol (dioctadecanoyl, n-C18:0) + ATP => ADP + H+ + 1,2-dioctadecanoyl-sn-glycerol 3-phosphate  (cytosol)
   Genes: g.1744.peg.2546

138. diacylglycerol kinase (n-C18:1) (DAGK181), EC 2.7.1.107
   1,2-Diacyl-sn-glycerol (dioctadec-11-enoyl, n-C18:1) + ATP => ADP + H+ + 1,2-dioctadec-11-enoyl-sn-glycerol 3-phosphate  (cytosol)
   Genes: g.1744.peg.2546

139. Glycerophosphodiester Phosphodiesterase (Glycerophosphocholine) (GPDDA1), EC 3.1.4.2, 3.1.4.46
   sn-Glycero-3-phosphocholine + H2O => Choline + Glycerol 3-phosphate + H+  (cytosol)
   Genes: g.1744.peg.2093 or g.1744.peg.2094 or g.1744.peg.1369

140. anteisoheptadecanoyl-Diacylglycerol kinase (IAHDGK), EC 2.7.1.107
   1,2-Dianteisoheptadecanoyl-sn-glycerol + ATP => ADP + H+ + 1,2-dianteisoheptadecanoyl-sn-glycerol 3-phosphate (14-methyl-hexadecanoyl, anteiso-C17)  (cytosol)
   Genes: g.1744.peg.2546

141. anteisopentadecanoyl-Diacylglycerol kinase (IAPDGK), EC 2.7.1.107
   1,2-Dianteisopentadecanoyl-sn-glycerol + ATP => ADP + H+ + 1,2-dianteisopentadecanoyl-sn-glycerol 3-phosphate (12-methyl-tetradecanoyl, anteiso-C15)  (cytosol)
   Genes: g.1744.peg.2546

142. isoheptadecanoyl-Diacylglycerol kinase (IHDGK), EC 2.7.1.107
   1,2-Diisoheptadecanoyl-sn-glycerol + ATP => ADP + H+ + 1,2-diisoheptadecanoyl-sn-glycerol 3-phosphate (15-methyl-hexadecanoyl, iso-C17)  (cytosol)
   Genes: g.1744.peg.2546

143. isohexadecanoyl-Diacylglycerol kinase (IHXDGK), EC 2.7.1.107
   1,2-Diisohexadecanoyl-sn-glycerol + ATP => ADP + H+ + 1,2-diisohexadecanoyl-sn-glycerol 3-phosphate (14-methyl-pentadecanoyl, iso-C16)  (cytosol)
   Genes: g.1744.peg.2546

144. isopentadecanoyl-Diacylglycerol kinase (IPDGK), EC 2.7.1.107
   1,2-Diisopentadecanoyl-sn-glycerol + ATP => ADP + H+ + 1,2-diisopentadecanoyl-sn-glycerol 3-phosphate (13-methyl-tetradecanoyl, iso-C15)  (cytosol)
   Genes: g.1744.peg.2546

145. isotetradecanoyl-Diacylglycerol kinase (ITDGK), EC 2.7.1.107
   1,2-Diisotetradecanoyl-sn-glycerol + ATP => ADP + H+ + 1,2-diisotetradecanoyl-sn-glycerol 3-phosphate (12-methyl-tridecanoyl, iso-C14)  (cytosol)
   Genes: g.1744.peg.2546

146. Lysophospholipase L1 (2-acylglycerophosphoethanolamine, n-C12:0) (LPLIPAL1E120), EC 3.1.1.5
   1-Acyl-sn-glycero-3-phosphoethanolamine (n-C12:0) + H2O => laurate + sn-Glycero-3-phosphoethanolamine + H+  (cytosol)
   Genes: g.1744.peg.1087 or g.1744.peg.1086 or g.1744.peg.1319 or g.1744.peg.1473

147. Glycerophosphodiester phosphodiesterase (Glycerophosphoethanolamine) (GPDDA2), EC 3.1.4.46
   sn-Glycero-3-phosphoethanolamine + H2O => Ethanolamine + Glycerol 3-phosphate + H+  (cytosol)
   Genes: g.1744.peg.1369 or g.1744.peg.2093 or g.1744.peg.2094

148. Lysophospholipase L1 (2-acylglycerophosphoethanolamine, n-C14:0) (LPLIPAL1E140), EC 3.1.1.5
   1-Acyl-sn-glycero-3-phosphoethanolamine (n-C14:0) + H2O => sn-Glycero-3-phosphoethanolamine + H+ + tetradecanoate (n-C14:0)  (cytosol)
   Genes: g.1744.peg.1086 or g.1744.peg.1087 or g.1744.peg.1319 or g.1744.peg.1473

149. Lysophospholipase L1 (2-acylglycerophosphoethanolamine, n-C14:1) (LPLIPAL1E141), EC 3.1.1.5
   1-Acyl-sn-glycero-3-phosphoethanolamine (n-C14:1) + H2O => sn-Glycero-3-phosphoethanolamine + H+ + tetradecenoate (n-C14:1)  (cytosol)
   Genes: g.1744.peg.1087 or g.1744.peg.1086 or g.1744.peg.1319 or g.1744.peg.1473

150. Lysophospholipase L1 (2-acylglycerophosphoethanolamine, n-C16:0) (LPLIPAL1E160), EC 3.1.1.5
   1-Acyl-sn-glycero-3-phosphoethanolamine (n-C16:0) + H2O => sn-Glycero-3-phosphoethanolamine + H+ + Hexadecanoate (n-C16:0)  (cytosol)
   Genes: g.1744.peg.1086 or g.1744.peg.1087 or g.1744.peg.1473 or g.1744.peg.1319

151. Lysophospholipase L1 (2-acylglycerophosphoethanolamine, n-C16:1) (LPLIPAL1E161), EC 3.1.1.5
   1-Acyl-sn-glycero-3-phosphoethanolamine (n-C16:1) + H2O => sn-Glycero-3-phosphoethanolamine + H+ + Hexadecenoate (n-C16:1)  (cytosol)
   Genes: g.1744.peg.1087 or g.1744.peg.1086 or g.1744.peg.1319 or g.1744.peg.1473

152. Lysophospholipase L1 (2-acylglycerophosphoethanolamine, n-C18:0) (LPLIPAL1E180), EC 3.1.1.5
   1-Acyl-sn-glycero-3-phosphoethanolamine (n-C18:0) + H2O => sn-Glycero-3-phosphoethanolamine + H+ + octadecanoate (n-C18:0)  (cytosol)
   Genes: g.1744.peg.1087 or g.1744.peg.1086 or g.1744.peg.1473 or g.1744.peg.1319

153. Lysophospholipase L1 (2-acylglycerophosphoethanolamine, n-C18:1) (LPLIPAL1E181), EC 3.1.1.5
   1-Acyl-sn-glycero-3-phosphoethanolamine (n-C18:1) + H2O => sn-Glycero-3-phosphoethanolamine + H+ + octadecenoate (n-C18:1)  (cytosol)
   Genes: g.1744.peg.1086 or g.1744.peg.1087 or g.1744.peg.1473 or g.1744.peg.1319

154. Lysophospholipase L1 (2-acylglycerophosphoglycerol, n-C12:0) (LPLIPAL1G120), EC 3.1.1.5
   1-Acyl-sn-glycero-3-phosphoglycerol (n-C12:0) + H2O => laurate + Glycerophosphoglycerol + H+  (cytosol)
   Genes: g.1744.peg.1086 or g.1744.peg.1087 or g.1744.peg.1319 or g.1744.peg.1473

155. Glycerophosphodiester phosphodiesterase (Glycerophosphoglycerol) (GPDDA4), EC 3.1.4.46
   Glycerophosphoglycerol + H2O => Glycerol 3-phosphate + Glycerol + H+  (cytosol)
   Genes: g.1744.peg.1369 or g.1744.peg.2094 or g.1744.peg.2093

156. Lysophospholipase L1 (2-acylglycerophosphoglycerol, n-C14:0) (LPLIPAL1G140), EC 3.1.1.5
   1-Acyl-sn-glycero-3-phosphoglycerol (n-C14:0) + H2O => Glycerophosphoglycerol + H+ + tetradecanoate (n-C14:0)  (cytosol)
   Genes: g.1744.peg.1087 or g.1744.peg.1086 or g.1744.peg.1473 or g.1744.peg.1319

157. Lysophospholipase L1 (2-acylglycerophosphoglycerol, n-C14:1) (LPLIPAL1G141), EC 3.1.1.5
   1-Acyl-sn-glycero-3-phosphoglycerol (n-C14:1) + H2O => Glycerophosphoglycerol + H+ + tetradecenoate (n-C14:1)  (cytosol)
   Genes: g.1744.peg.1086 or g.1744.peg.1087 or g.1744.peg.1473 or g.1744.peg.1319

158. Lysophospholipase L1 (2-acylglycerophosphoglycerol, n-C16:0) (LPLIPAL1G160), EC 3.1.1.5
   1-Acyl-sn-glycero-3-phosphoglycerol (n-C16:0) + H2O => Glycerophosphoglycerol + H+ + Hexadecanoate (n-C16:0)  (cytosol)
   Genes: g.1744.peg.1087 or g.1744.peg.1086 or g.1744.peg.1319 or g.1744.peg.1473

159. Lysophospholipase L1 (2-acylglycerophosphoglycerol, n-C16:1) (LPLIPAL1G161), EC 3.1.1.5
   1-Acyl-sn-glycero-3-phosphoglycerol (n-C16:1) + H2O => Glycerophosphoglycerol + H+ + Hexadecenoate (n-C16:1)  (cytosol)
   Genes: g.1744.peg.1319 or g.1744.peg.1473 or g.1744.peg.1087 or g.1744.peg.1086

160. Lysophospholipase L1 (2-acylglycerophosphoglycerol, n-C18:0) (LPLIPAL1G180), EC 3.1.1.5
   1-Acyl-sn-glycero-3-phosphoglycerol (n-C18:0) + H2O => Glycerophosphoglycerol + H+ + octadecanoate (n-C18:0)  (cytosol)
   Genes: g.1744.peg.1086 or g.1744.peg.1087 or g.1744.peg.1473 or g.1744.peg.1319

161. Lysophospholipase L1 (2-acylglycerophosphoglycerol, n-C18:1) (LPLIPAL1G181), EC 3.1.1.5
   1-Acyl-sn-glycero-3-phosphoglycerol (n-C18:1) + H2O => Glycerophosphoglycerol + H+ + octadecenoate (n-C18:1)  (cytosol)
   Genes: g.1744.peg.1473 or g.1744.peg.1319 or g.1744.peg.1087 or g.1744.peg.1086

162. Lysophospholipase L2 (2-acylglycerophosphotidate, n-C12:0) (LPLIPAL2A120), EC 3.1.1.5
   2-dodecanoyl-sn-glycerol 3-phosphate + H2O => laurate + Glycerol 3-phosphate + 2 H+  (cytosol)
   Genes: g.1744.peg.1087 or g.1744.peg.1086 or g.1744.peg.1319 or g.1744.peg.1473

163. Lysophospholipase L2 (2-acylglycerophosphotidate, n-C14:0) (LPLIPAL2A140), EC 3.1.1.5
   2-tetradecanoyl-sn-glycerol 3-phosphate + H2O => Glycerol 3-phosphate + 2 H+ + tetradecanoate (n-C14:0)  (cytosol)
   Genes: g.1744.peg.1086 or g.1744.peg.1087 or g.1744.peg.1473 or g.1744.peg.1319

164. Lysophospholipase L2 (2-acylglycerophosphotidate, n-C14:1) (LPLIPAL2A141), EC 3.1.1.5
   2-tetradec-7-enoyl-sn-glycerol 3-phosphate + H2O => Glycerol 3-phosphate + 2 H+ + tetradecenoate (n-C14:1)  (cytosol)
   Genes: g.1744.peg.1473 or g.1744.peg.1319 or g.1744.peg.1086 or g.1744.peg.1087

165. Lysophospholipase L2 (2-acylglycerophosphotidate, n-C16:0) (LPLIPAL2A160), EC 3.1.1.5
   2-hexadecanoyl-sn-glycerol 3-phosphate + H2O => Glycerol 3-phosphate + 2 H+ + Hexadecanoate (n-C16:0)  (cytosol)
   Genes: g.1744.peg.1473 or g.1744.peg.1319 or g.1744.peg.1086 or g.1744.peg.1087

166. Lysophospholipase L2 (2-acylglycerophosphotidate, n-C16:1) (LPLIPAL2A161), EC 3.1.1.5
   2-hexadec-9-enoyl-sn-glycerol 3-phosphate + H2O => Glycerol 3-phosphate + 2 H+ + Hexadecenoate (n-C16:1)  (cytosol)
   Genes: g.1744.peg.1319 or g.1744.peg.1473 or g.1744.peg.1087 or g.1744.peg.1086

167. Lysophospholipase L2 (2-acylglycerophosphotidate, n-C18:0) (LPLIPAL2A180), EC 3.1.1.5
   2-octadecanoyl-sn-glycerol 3-phosphate + H2O => Glycerol 3-phosphate + 2 H+ + octadecanoate (n-C18:0)  (cytosol)
   Genes: g.1744.peg.1087 or g.1744.peg.1086 or g.1744.peg.1319 or g.1744.peg.1473

168. Lysophospholipase L2 (2-acylglycerophosphotidate, n-C18:1) (LPLIPAL2A181), EC 3.1.1.5
   2-octadec-11-enoyl-sn-glycerol 3-phosphate + H2O => Glycerol 3-phosphate + 2 H+ + octadecenoate (n-C18:1)  (cytosol)
   Genes: g.1744.peg.1319 or g.1744.peg.1473 or g.1744.peg.1086 or g.1744.peg.1087

169. Lysophospholipase L2 (2-acylglycerophosphoethanolamine, n-C12:0) (LPLIPAL2E120), EC 3.1.1.5
   2-Acyl-sn-glycero-3-phosphoethanolamine (n-C12:0) + H2O => laurate + sn-Glycero-3-phosphoethanolamine + H+  (cytosol)
   Genes: g.1744.peg.1087 or g.1744.peg.1086 or g.1744.peg.1473 or g.1744.peg.1319

170. Lysophospholipase L2 (2-acylglycerophosphoethanolamine, n-C14:0) (LPLIPAL2E140), EC 3.1.1.5
   2-Acyl-sn-glycero-3-phosphoethanolamine (n-C14:0) + H2O => sn-Glycero-3-phosphoethanolamine + H+ + tetradecanoate (n-C14:0)  (cytosol)
   Genes: g.1744.peg.1087 or g.1744.peg.1086 or g.1744.peg.1319 or g.1744.peg.1473

171. Lysophospholipase L2 (2-acylglycerophosphoethanolamine, n-C14:1) (LPLIPAL2E141), EC 3.1.1.5
   2-Acyl-sn-glycero-3-phosphoethanolamine (n-C14:1) + H2O => sn-Glycero-3-phosphoethanolamine + H+ + tetradecenoate (n-C14:1)  (cytosol)
   Genes: g.1744.peg.1086 or g.1744.peg.1087 or g.1744.peg.1319 or g.1744.peg.1473

172. Lysophospholipase L2 (2-acylglycerophosphoethanolamine, n-C16:0) (LPLIPAL2E160), EC 3.1.1.5
   2-Acyl-sn-glycero-3-phosphoethanolamine (n-C16:0) + H2O => sn-Glycero-3-phosphoethanolamine + H+ + Hexadecanoate (n-C16:0)  (cytosol)
   Genes: g.1744.peg.1319 or g.1744.peg.1473 or g.1744.peg.1086 or g.1744.peg.1087

173. Lysophospholipase L2 (2-acylglycerophosphoethanolamine, n-C16:1) (LPLIPAL2E161), EC 3.1.1.5
   2-Acyl-sn-glycero-3-phosphoethanolamine (n-C16:1) + H2O => sn-Glycero-3-phosphoethanolamine + H+ + Hexadecenoate (n-C16:1)  (cytosol)
   Genes: g.1744.peg.1319 or g.1744.peg.1473 or g.1744.peg.1087 or g.1744.peg.1086

174. Lysophospholipase L2 (2-acylglycerophosphoethanolamine, n-C18:0) (LPLIPAL2E180), EC 3.1.1.5
   2-Acyl-sn-glycero-3-phosphoethanolamine (n-C18:0) + H2O => sn-Glycero-3-phosphoethanolamine + H+ + octadecanoate (n-C18:0)  (cytosol)
   Genes: g.1744.peg.1086 or g.1744.peg.1087 or g.1744.peg.1473 or g.1744.peg.1319

175. Lysophospholipase L2 (2-acylglycerophosphoethanolamine, n-C18:1) (LPLIPAL2E181), EC 3.1.1.5
   2-Acyl-sn-glycero-3-phosphoethanolamine (n-C18:1) + H2O => sn-Glycero-3-phosphoethanolamine + H+ + octadecenoate (n-C18:1)  (cytosol)
   Genes: g.1744.peg.1473 or g.1744.peg.1319 or g.1744.peg.1086 or g.1744.peg.1087

176. Lysophospholipase L2 (2-acylglycerophosphoglycerol, n-C12:0) (LPLIPAL2G120), EC 3.1.1.5
   2-Acyl-sn-glycero-3-phosphoglycerol (n-C12:0) + H2O => laurate + Glycerophosphoglycerol + H+  (cytosol)
   Genes: g.1744.peg.1087 or g.1744.peg.1086 or g.1744.peg.1473 or g.1744.peg.1319

177. Lysophospholipase L2 (2-acylglycerophosphoglycerol, n-C14:0) (LPLIPAL2G140), EC 3.1.1.5
   2-Acyl-sn-glycero-3-phosphoglycerol (n-C14:0) + H2O => Glycerophosphoglycerol + H+ + tetradecanoate (n-C14:0)  (cytosol)
   Genes: g.1744.peg.1086 or g.1744.peg.1087 or g.1744.peg.1473 or g.1744.peg.1319

178. Lysophospholipase L2 (2-acylglycerophosphoglycerol, n-C14:1) (LPLIPAL2G141), EC 3.1.1.5
   2-Acyl-sn-glycero-3-phosphoglycerol (n-C14:1) + H2O => Glycerophosphoglycerol + H+ + tetradecenoate (n-C14:1)  (cytosol)
   Genes: g.1744.peg.1086 or g.1744.peg.1087 or g.1744.peg.1319 or g.1744.peg.1473

179. Lysophospholipase L2 (2-acylglycerophosphoglycerol, n-C16:0) (LPLIPAL2G160), EC 3.1.1.5
   2-Acyl-sn-glycero-3-phosphoglycerol (n-C16:0) + H2O => Glycerophosphoglycerol + H+ + Hexadecanoate (n-C16:0)  (cytosol)
   Genes: g.1744.peg.1473 or g.1744.peg.1319 or g.1744.peg.1086 or g.1744.peg.1087

180. Lysophospholipase L2 (2-acylglycerophosphoglycerol, n-C16:1) (LPLIPAL2G161), EC 3.1.1.5
   2-Acyl-sn-glycero-3-phosphoglycerol (n-C16:1) + H2O => Glycerophosphoglycerol + H+ + Hexadecenoate (n-C16:1)  (cytosol)
   Genes: g.1744.peg.1319 or g.1744.peg.1473 or g.1744.peg.1087 or g.1744.peg.1086

181. Lysophospholipase L2 (2-acylglycerophosphoglycerol, n-C18:0) (LPLIPAL2G180), EC 3.1.1.5
   2-Acyl-sn-glycero-3-phosphoglycerol (n-C18:0) + H2O => Glycerophosphoglycerol + H+ + octadecanoate (n-C18:0)  (cytosol)
   Genes: g.1744.peg.1087 or g.1744.peg.1086 or g.1744.peg.1473 or g.1744.peg.1319

182. Lysophospholipase L2 (2-acylglycerophosphoglycerol, n-C18:1) (LPLIPAL2G181), EC 3.1.1.5
   2-Acyl-sn-glycero-3-phosphoglycerol (n-C18:1) + H2O => Glycerophosphoglycerol + H+ + octadecenoate (n-C18:1)  (cytosol)
   Genes: g.1744.peg.1319 or g.1744.peg.1473 or g.1744.peg.1087 or g.1744.peg.1086